Pathway: Biosynthesis of nucleotide sugars - Pandoraea norimbergensis
KEGG pathway pnr01250
Organism: Pandoraea norimbergensis (Prokaryotes > Bacteria > Betaproteobacteria > Pandoraea)
Derived from the reference map by orthology, which does not show that the pathway is active here.
Class: Pathway map

[UDP-MurNAc biosynthesis, Fru-6P => UDP-MurNAc (module M00995, complete in this genome)]
1. D-Fructose 6-phosphate => D-Glucosamine 6-phosphate. L-Glutamine + D-Fructose 6-phosphate <=> L-Glutamate + D-Glucosamine 6-phosphate (R00768, EC 2.6.1.16). Catalysed by glutamine---fructose-6-phosphate transaminase (isomerizing): AT302_09685, AT302_25710.
2. D-Glucosamine 6-phosphate => alpha-D-Glucosamine 1-phosphate. alpha-D-Glucosamine 1-phosphate <=> D-Glucosamine 6-phosphate (R02060, EC 5.4.2.10). Catalysed by phosphoglucosamine mutase: AT302_15700.
3. alpha-D-Glucosamine 1-phosphate => N-Acetyl-alpha-D-glucosamine 1-phosphate. Acetyl-CoA + alpha-D-Glucosamine 1-phosphate <=> CoA + N-Acetyl-alpha-D-glucosamine 1-phosphate (R05332, EC 2.3.1.157). Catalysed by bifunctional UDP-N-acetylglucosamine pyrophosphorylase / glucosamine-1-phosphate N-acetyltransferase: AT302_09680.
4. N-Acetyl-alpha-D-glucosamine 1-phosphate => UDP-N-acetyl-alpha-D-glucosamine. UTP + N-Acetyl-alpha-D-glucosamine 1-phosphate <=> Diphosphate + UDP-N-acetyl-alpha-D-glucosamine (R00416, EC 2.7.7.23). Catalysed by bifunctional UDP-N-acetylglucosamine pyrophosphorylase / glucosamine-1-phosphate N-acetyltransferase: AT302_09680.
5. UDP-N-acetyl-alpha-D-glucosamine => UDP-N-acetyl-3-(1-carboxyvinyl)-D-glucosamine. Phosphoenolpyruvate + UDP-N-acetyl-alpha-D-glucosamine <=> UDP-N-acetyl-3-(1-carboxyvinyl)-D-glucosamine + Orthophosphate (R00660, EC 2.5.1.7). Catalysed by UDP-N-acetylglucosamine 1-carboxyvinyltransferase: AT302_06130.
6. UDP-N-acetyl-3-(1-carboxyvinyl)-D-glucosamine => UDP-N-acetylmuramate. UDP-N-acetylmuramate + NAD+ <=> UDP-N-acetyl-3-(1-carboxyvinyl)-D-glucosamine + NADH + H+ (R03191, EC 1.3.1.98). Catalysed by UDP-N-acetylmuramate dehydrogenase: AT302_02935. Alternatively: UDP-N-acetylmuramate + NADP+ <=> UDP-N-acetyl-3-(1-carboxyvinyl)-D-glucosamine + NADPH + H+ (R03192, EC 1.3.1.98). Catalysed by UDP-N-acetylmuramate dehydrogenase: AT302_02935.

[ADP-LDmanHep biosynthesis, sedoheptulose-7P => ADP-LDmanHep (module M00064, complete in this genome)]
1. Sedoheptulose 7-phosphate <=> D-glycero-beta-D-manno-Heptose 7-phosphate (R05645, EC 5.3.1.28). Catalysed by D-sedoheptulose 7-phosphate isomerase: AT302_07020, AT302_07160.
2. D-glycero-beta-D-manno-Heptose 7-phosphate => D-glycero-beta-D-manno-Heptose 1,7-bisphosphate. ATP + D-glycero-beta-D-manno-Heptose 7-phosphate <=> ADP + D-glycero-beta-D-manno-Heptose 1,7-bisphosphate (R05646, EC 2.7.1.167). Catalysed by D-glycero-beta-D-manno-heptose-7-phosphate kinase: AT302_00755.
3. D-glycero-beta-D-manno-Heptose 1,7-bisphosphate => D-glycero-beta-D-manno-Heptose 1-phosphate. D-glycero-beta-D-manno-Heptose 1,7-bisphosphate + H2O <=> D-glycero-beta-D-manno-Heptose 1-phosphate + Orthophosphate (R05647, EC 3.1.3.82). Catalysed by D-glycero-D-manno-heptose 1,7-bisphosphate phosphatase: AT302_04745.
4. D-glycero-beta-D-manno-Heptose 1-phosphate => ADP-D-glycero-beta-D-manno-heptose. ATP + D-glycero-beta-D-manno-Heptose 1-phosphate <=> Diphosphate + ADP-D-glycero-beta-D-manno-heptose (R05644, EC 2.7.7.70). Catalysed by D-glycero-beta-D-manno-heptose 1-phosphate adenylyltransferase: AT302_10425.
5. ADP-D-glycero-beta-D-manno-heptose <=> ADP-L-glycero-beta-D-manno-heptose (R05176, EC 5.1.3.20). Catalysed by ADP-L-glycero-D-manno-heptose 6-epimerase: AT302_00750.

[CMP-KDO biosynthesis, ribulose-5P => CMP-KDO (module M00063, complete in this genome)]
1. D-Ribulose 5-phosphate => D-Arabinose 5-phosphate. D-Arabinose 5-phosphate <=> D-Ribulose 5-phosphate (R01530, EC 5.3.1.13). Catalysed by arabinose-5-phosphate isomerase: AT302_11100.
2. D-Arabinose 5-phosphate => 3-Deoxy-D-manno-octulosonate 8-phosphate. 3-Deoxy-D-manno-octulosonate 8-phosphate + Orthophosphate <=> Phosphoenolpyruvate + D-Arabinose 5-phosphate + H2O (R03254, EC 2.5.1.55). Catalysed by 2-dehydro-3-deoxyphosphooctonate aldolase (KDO 8-P synthase): AT302_24810.
3. 3-Deoxy-D-manno-octulosonate 8-phosphate => 3-Deoxy-D-manno-octulosonate. 3-Deoxy-D-manno-octulosonate 8-phosphate + H2O <=> 3-Deoxy-D-manno-octulosonate + Orthophosphate (R03350, EC 3.1.3.45). Catalysed by 3-deoxy-D-manno-octulosonate 8-phosphate phosphatase (KDO 8-P phosphatase): AT302_11095.
4. 3-Deoxy-D-manno-octulosonate => CMP-3-deoxy-D-manno-octulosonate. CTP + 3-Deoxy-D-manno-octulosonate <=> Diphosphate + CMP-3-deoxy-D-manno-octulosonate (R03351, EC 2.7.7.38). Catalysed by 3-deoxy-manno-octulosonate cytidylyltransferase (CMP-KDO synthetase): AT302_02875.

[dTDP-L-Rha biosynthesis, Glc-1P => dTDP-L-Rha (module M00793, complete in this genome)]
1. D-Glucose 1-phosphate => dTDP-glucose. dTTP + D-Glucose 1-phosphate <=> Diphosphate + dTDP-glucose (R02328, EC 2.7.7.24). Catalysed by glucose-1-phosphate thymidylyltransferase: AT302_02295.
2. dTDP-glucose => dTDP-4-oxo-6-deoxy-D-glucose. dTDP-glucose <=> dTDP-4-oxo-6-deoxy-D-glucose + H2O (R06513, EC 4.2.1.46). Catalysed by dTDP-glucose 4,6-dehydratase: AT302_02300.
3. dTDP-4-oxo-6-deoxy-D-glucose <=> dTDP-4-dehydro-beta-L-rhamnose (R06514, EC 5.1.3.13). Catalysed by dTDP-4-dehydrorhamnose 3,5-epimerase: AT302_02290, AT302_07055.
4. dTDP-4-dehydro-beta-L-rhamnose => dTDP-L-rhamnose. dTDP-L-rhamnose + NADP+ <=> dTDP-4-dehydro-beta-L-rhamnose + NADPH + H+ (R02777, EC 1.1.1.133). Catalysed by dTDP-4-dehydrorhamnose reductase: AT302_23545.

[UDP-MurNAc biosynthesis, anhMurNAc => UDP-MurNAc (module M00996, complete in this genome)]
1. 1,6-Anhydro-N-acetyl-beta-muramate => N-Acetylmuramic acid 6-phosphate. ATP + 1,6-Anhydro-N-acetyl-beta-muramate + H2O <=> ADP + N-Acetylmuramic acid 6-phosphate (R12755, EC 2.7.1.170). Catalysed by anhydro-N-acetylmuramic acid kinase: AT302_12815.
2. N-Acetylmuramic acid 6-phosphate => N-Acetylmuramate. N-Acetylmuramic acid 6-phosphate + H2O <=> N-Acetylmuramate + Orthophosphate (R11785, EC 3.1.3.105). Catalysed by N-acetyl-D-muramate 6-phosphate phosphatase: AT302_25385.
3. N-Acetylmuramate => N-Acetylmuramic acid alpha-1-phosphate. N-Acetylmuramate + ATP <=> N-Acetylmuramic acid alpha-1-phosphate + ADP (R11024, EC 2.7.1.221). Catalysed by N-acetylmuramate 1-kinase: AT302_04795.
4. N-Acetylmuramic acid alpha-1-phosphate => UDP-N-acetylmuramate. N-Acetylmuramic acid alpha-1-phosphate + UTP <=> UDP-N-acetylmuramate + Diphosphate (R11025, EC 2.7.7.99). Catalysed by N-acetyl-alpha-D-muramate 1-phosphate uridylyltransferase: AT302_04800.

[UDP-Glc biosynthesis, Glc => UDP-Glc (module M00549, complete in this genome)]
1. alpha-D-Glucose => alpha-D-Glucose 6-phosphate. ATP + alpha-D-Glucose <=> ADP + alpha-D-Glucose 6-phosphate (R01786, EC 2.7.1.2). Catalysed by glucokinase: AT302_01195.
2. alpha-D-Glucose 6-phosphate => D-Glucose 1-phosphate. D-Glucose 1-phosphate <=> alpha-D-Glucose 6-phosphate (R00959, EC 5.4.2.2). Catalysed by phosphoglucomutase: AT302_27060; phosphomannomutase / phosphoglucomutase: AT302_04425.
3. D-Glucose 1-phosphate => UDP-glucose. UTP + D-Glucose 1-phosphate <=> Diphosphate + UDP-glucose (R00289, EC 2.7.7.9). Catalysed by UTP--glucose-1-phosphate uridylyltransferase: AT302_15975.

[GDP-Man biosynthesis, Fru-6P => GDP-Man (module M01000, complete in this genome)]
1. D-Fructose 6-phosphate <=> D-Mannose 6-phosphate. D-Mannose 6-phosphate <=> D-Fructose 6-phosphate (R00772, EC 5.3.1.8). Catalysed by mannose-1-phosphate guanylyltransferase / mannose-6-phosphate isomerase: AT302_07080.
2. D-Mannose 6-phosphate <=> D-Mannose 1-phosphate (R01818, EC 5.4.2.8). Catalysed by phosphomannomutase / phosphoglucomutase: AT302_04425.
3. D-Mannose 1-phosphate => GDP-mannose. GTP + D-Mannose 1-phosphate <=> Diphosphate + GDP-mannose (R00885, EC 2.7.7.13). Catalysed by mannose-1-phosphate guanylyltransferase / mannose-6-phosphate isomerase: AT302_07080.

[GDP-L-Fuc biosynthesis, GDP-Man => GDP-L-Fuc (module M01016, complete in this genome)]
1. GDP-mannose => GDP-4-dehydro-6-deoxy-D-mannose. GDP-mannose <=> GDP-4-dehydro-6-deoxy-D-mannose + H2O (R00888, EC 4.2.1.47). Catalysed by GDPmannose 4,6-dehydratase: AT302_07070.
2. GDP-4-dehydro-6-deoxy-D-mannose => GDP-L-fucose. GDP-L-fucose + NADP+ <=> GDP-4-dehydro-6-deoxy-D-mannose + NADPH + H+ (R05692, EC 1.1.1.271). Catalysed by GDP-L-fucose synthase: AT302_07075.

[CDP-Abe biosynthesis, Glc-1P => CDP-Abe (module M01030, partly present)]
1. D-Glucose 1-phosphate => CDP-glucose. CTP + D-Glucose 1-phosphate <=> Diphosphate + CDP-glucose (R00956, EC 2.7.7.33). Catalysed by glucose-1-phosphate cytidylyltransferase: AT302_07065.
2. CDP-glucose => CDP-4-dehydro-6-deoxy-D-glucose. CDP-glucose <=> CDP-4-dehydro-6-deoxy-D-glucose + H2O (R02426, EC 4.2.1.45). Catalysed by CDP-glucose 4,6-dehydratase: AT302_07060.
3. CDP-4-dehydro-6-deoxy-D-glucose => CDP-4-dehydro-3,6-dideoxy-D-glucose. CDP-4-dehydro-3,6-dideoxy-D-glucose + NAD+ + H2O <=> CDP-4-dehydro-6-deoxy-D-glucose + NADH + H+ (R03391, EC 1.17.1.1). Catalysed by CDP-4-dehydro-6-deoxyglucose reductase, E3: AT302_02600, AT302_20060. Alternatively: CDP-4-dehydro-3,6-dideoxy-D-glucose + NADP+ + H2O <=> CDP-4-dehydro-6-deoxy-D-glucose + NADPH + H+ (R03392, EC 1.17.1.1). Catalysed by CDP-4-dehydro-6-deoxyglucose reductase, E3: AT302_02600, AT302_20060.
4. CDP-4-dehydro-3,6-dideoxy-D-glucose => CDP-abequose. Reaction R08711. No gene is listed for this step.

[GDP-DDmanHep biosynthesis, sedoheptulose-7P => GDP-DDmanHep (module M01028, partly present)]
1. Sedoheptulose 7-phosphate <=> D-glycero-alpha-D-manno-Heptose 7-phosphate (R09769, EC 5.3.1.28). Catalysed by D-sedoheptulose 7-phosphate isomerase: AT302_07020, AT302_07160.
2. D-glycero-alpha-D-manno-Heptose 7-phosphate => D-glycero-alpha-D-manno-Heptose 1,7-bisphosphate. Reaction R09770. No gene is listed for this step.
3. D-glycero-alpha-D-manno-Heptose 1,7-bisphosphate => D-glycero-alpha-D-manno-Heptose 1-phosphate. D-glycero-alpha-D-manno-Heptose 1,7-bisphosphate + H2O <=> D-glycero-alpha-D-manno-Heptose 1-phosphate + Orthophosphate (R09771, EC 3.1.3.83). Catalysed by D-glycero-D-manno-heptose 1,7-bisphosphate phosphatase: AT302_04745.
4. D-glycero-alpha-D-manno-Heptose 1-phosphate => GDP-D-glycero-alpha-D-manno-heptose. Reaction R09772. No gene is listed for this step.

[Further reactions]
  UDP-glucose => UDP-glucuronate. UDP-glucose + H2O + 2 NAD+ <=> UDP-glucuronate + 2 NADH + 2 H+ (R00286, EC 1.1.1.22). Catalysed by UDPglucose 6-dehydrogenase: AT302_00760.
  UDP-N-acetyl-alpha-D-glucosamine <=> UDP-N-acetyl-D-mannosamine (R00420, EC 5.1.3.14). Catalysed by UDP-N-acetylglucosamine 2-epimerase (non-hydrolysing): AT302_05815.
  UDP-glucose <=> UDP-alpha-D-galactose (R00291, EC 5.1.3.2). Catalysed by UDP-glucose 4-epimerase: AT302_21855.
  alpha-D-Glucose 6-phosphate <=> D-Fructose 6-phosphate (R13199, EC 5.3.1.9). Catalysed by glucose-6-phosphate isomerase: AT302_18315, AT302_27080.
  N-Acetyl-D-glucosamine => N-Acetyl-alpha-D-glucosamine 1-phosphate. N-Acetyl-D-glucosamine + ATP <=> N-Acetyl-alpha-D-glucosamine 1-phosphate + ADP (R08968, EC 2.7.1.162, 2.7.1.-). Catalysed by N-acetylmuramate 1-kinase: AT302_04795.
  D-Fructose => D-Fructose 6-phosphate. ATP + D-Fructose <=> ADP + D-Fructose 6-phosphate (R00760, EC 2.7.1.4). Catalysed by fructokinase: AT302_01445.

[Modules complete in this genome]
  CMP-KDO biosynthesis, ribulose-5P => CMP-KDO (M00063)
  ADP-LDmanHep biosynthesis, sedoheptulose-7P => ADP-LDmanHep (M00064)
  UDP-Glc biosynthesis, Glc => UDP-Glc (M00549)
  dTDP-L-Rha biosynthesis, Glc-1P => dTDP-L-Rha (M00793)
  UDP-GlcNAc biosynthesis, prokaryotes, Fru-6P => UDP-GlcNAc (M00909)
  UDP-MurNAc biosynthesis, Fru-6P => UDP-MurNAc (M00995)
  GDP-L-Fuc biosynthesis, GDP-Man => GDP-L-Fuc (M01016)
  UDP-MurNAc biosynthesis, anhMurNAc => UDP-MurNAc (M00996)
  GDP-Man biosynthesis, Fru-6P => GDP-Man (M01000)
